# Metabolic pathways - Pieris rapae (cabbage white) (part 4 of 10)
KEGG pathway prap01100
Organism: Pieris rapae (cabbage white) (Eukaryotes > Animals > Insects > Lepidoptera)
Genes are placed on KEGG's reference pathway by orthology. The organism may not use every step.

## Inositol phosphate metabolism, Ins(1,3,4)P3 => phytate (module M00132, complete in this genome)
Step 1: 1D-myo-Inositol 1,3,4-trisphosphate <=> 1D-myo-Inositol 1,3,4,6-tetrakisphosphate. ATP + 1D-myo-Inositol 1,3,4-trisphosphate <=> ADP + 1D-myo-Inositol 1,3,4,6-tetrakisphosphate (R03429, EC 2.7.1.159). Catalysed by inositol-1,3,4-trisphosphate 5/6-kinase / inositol-tetrakisphosphate 1-kinase: 110991381.
Step 2: 1D-myo-Inositol 1,3,4,6-tetrakisphosphate <=> 1D-myo-Inositol 1,3,4,5,6-pentakisphosphate. ATP + 1D-myo-Inositol 1,3,4,6-tetrakisphosphate <=> ADP + 1D-myo-Inositol 1,3,4,5,6-pentakisphosphate (R03478, EC 2.7.1.140). Catalysed by inositol-polyphosphate multikinase: Ipk2 (110999112).
Step 3: 1D-myo-Inositol 1,3,4,5,6-pentakisphosphate <=> Phytic acid. Phytic acid + ADP <=> 1D-myo-Inositol 1,3,4,5,6-pentakisphosphate + ATP (R05202, EC 2.7.1.158). Catalysed by inositol-pentakisphosphate 2-kinase: Ipk1 (110994958).

## Glycosaminoglycan biosynthesis, heparan sulfate backbone (module M00059, complete in this genome)
Step 1: (Gal)2 (GlcA)1 (Xyl)1 (Ser)1 <=> (Gal)2 (GlcA)1 (GlcNAc)1 (Xyl)1 (Ser)1. UDP-N-acetyl-D-glucosamine + G00157 <=> UDP + G00162 (R05930, EC 2.4.1.223). Catalysed by alpha-1,4-N-acetylglucosaminyltransferase EXTL3: botv (111000541).
Step 2: (Gal)2 (GlcA)1 (GlcNAc)1 (Xyl)1 (Ser)1 <=> (Gal)2 (GlcA)2 (GlcNAc)1 (Xyl)1 (Ser)1. UDP-D-glucuronate + G00162 <=> UDP + G00163 (R05935, EC 2.4.1.225). Catalysed by glucuronyl/N-acetylglucosaminyl transferase EXT1: ttv (111003256); glucuronyl/N-acetylglucosaminyl transferase EXT2: sotv (110993283).
Step 3: (Gal)2 (GlcA)2 (GlcNAc)1 (Xyl)1 (Ser)1 <=> (Gal)2 (GlcA)2 (GlcNAc)2 (Xyl)1 (Ser)1. UDP-N-acetyl-D-glucosamine + G00163 <=> UDP + G00164 (R05936, EC 2.4.1.224). Catalysed by alpha-1,4-N-acetylglucosaminyltransferase EXTL3: botv.

## Proline biosynthesis, glutamate => proline (module M00015, complete in this genome)
Step 1: L-Glutamate <=> L-Glutamyl 5-phosphate. ATP + L-Glutamate <=> ADP + L-Glutamyl 5-phosphate (R00239, EC 2.7.2.11). Catalysed by delta-1-pyrroline-5-carboxylate synthetase: P5CS (110993210).
Step 2: L-Glutamyl 5-phosphate <=> L-Glutamate 5-semialdehyde. L-Glutamate 5-semialdehyde + Orthophosphate + NADP+ <=> L-Glutamyl 5-phosphate + NADPH + H+ (R03313, EC 1.2.1.41). Catalysed by delta-1-pyrroline-5-carboxylate synthetase: P5CS.
Step 3: L-Glutamate 5-semialdehyde <=> (S)-1-Pyrroline-5-carboxylate. L-Glutamate 5-semialdehyde <=> (S)-1-Pyrroline-5-carboxylate + H2O (R03314). Non-enzymatic.
Step 4: (S)-1-Pyrroline-5-carboxylate <=> L-Proline. Reaction R01251 (110998969, P5cr), as in step 3 of module M00972.

## Acylglycerol degradation (module M00098, complete in this genome)
Step 1: Triacylglycerol <=> 1,2-Diacyl-sn-glycerol. Triacylglycerol + H2O <=> 1,2-Diacyl-sn-glycerol + Fatty acid (R02250, EC 3.1.1.3). Catalysed by pancreatic triacylglycerol lipase: 110998492, 110999065; pancreatic lipase-related protein 1: 110996388; gastric triacylglycerol lipase: 110999815.
Step 2: 1,2-Diacyl-sn-glycerol <=> 1-Acylglycerol. 1,2-Diacyl-sn-glycerol + H2O <=> 1-Acylglycerol + Fatty acid (R02687, EC 3.1.1.3). Catalysed by pancreatic triacylglycerol lipase: 110998492, 110999065; pancreatic lipase-related protein 1: 110996388; gastric triacylglycerol lipase: 110999815.
Step 3: 1-Acylglycerol <=> Glycerol. 1-Acylglycerol + H2O <=> Glycerol + Fatty acid (R01351, EC 3.1.1.23). Catalysed by abhydrolase domain-containing protein 16A: 110998156.

## UDP-Glc biosynthesis, Glc => UDP-Glc (module M00549, complete in this genome)
Step 1: alpha-D-Glucose <=> alpha-D-Glucose 6-phosphate. Reaction R01786 (110991605, Hex-A), as in step 1 of module M00001.
Step 2: alpha-D-Glucose 6-phosphate <=> D-Glucose 1-phosphate. D-Glucose 1-phosphate <=> alpha-D-Glucose 6-phosphate (R00959, EC 5.4.2.2). Catalysed by phosphoglucomutase: Pgm1 (110996120); phosphoglucomutase / phosphopentomutase: Pgm2a (110999253).
Step 3: D-Glucose 1-phosphate <=> UDP-glucose. UTP + D-Glucose 1-phosphate <=> Diphosphate + UDP-glucose (R00289, EC 2.7.7.9). Catalysed by UTP--glucose-1-phosphate uridylyltransferase: UGP (110998613).

## Phosphatidylcholine (PC) biosynthesis, choline => PC (module M00090, complete in this genome)
Step 1: Choline <=> Choline phosphate. ATP + Choline <=> ADP + Choline phosphate (R01021, EC 2.7.1.32). Catalysed by choline/ethanolamine kinase: 110996190.
Step 2: Choline phosphate <=> CDP-choline. CTP + Choline phosphate <=> Diphosphate + CDP-choline (R01890, EC 2.7.7.15). Catalysed by choline-phosphate cytidylyltransferase: 110997124.
Step 3: CDP-choline <=> Phosphatidylcholine. CDP-choline + 1,2-Diacyl-sn-glycerol <=> CMP + Phosphatidylcholine (R01321, EC 2.7.8.2). Catalysed by choline/ethanolamine phosphotransferase: bbc (110998327).

## Phosphatidylethanolamine (PE) biosynthesis, ethanolamine => PE (module M00092, complete in this genome)
Step 1: Ethanolamine <=> Ethanolamine phosphate. ATP + Ethanolamine <=> ADP + Ethanolamine phosphate (R01468, EC 2.7.1.82). Catalysed by ethanolamine kinase: eas (110992881); choline/ethanolamine kinase: 110996190.
Step 2: Ethanolamine phosphate <=> CDP-ethanolamine. CTP + Ethanolamine phosphate <=> Diphosphate + CDP-ethanolamine (R02038, EC 2.7.7.14). Catalysed by ethanolamine-phosphate cytidylyltransferase: Pect (111003758).
Step 3: CDP-ethanolamine <=> Phosphatidylethanolamine. CDP-ethanolamine + 1,2-Diacyl-sn-glycerol <=> CMP + Phosphatidylethanolamine (R02057, EC 2.7.8.1). Catalysed by ethanolaminephosphotransferase: 110996800, 110999006, 111001121; choline/ethanolamine phosphotransferase: bbc.

## Arginine biosynthesis, ornithine => arginine (module M00844, complete in this genome)
Step 1: Carbamoyl phosphate + L-Ornithine <=> L-Citrulline. Carbamoyl phosphate + L-Ornithine <=> Orthophosphate + L-Citrulline (R01398, EC 2.1.3.3). Catalysed by ornithine carbamoyltransferase: 111002908.
Step 2: L-Citrulline + L-Aspartate <=> N-(L-Arginino)succinate. ATP + L-Citrulline + L-Aspartate <=> AMP + Diphosphate + N-(L-Arginino)succinate (R01954, EC 6.3.4.5). Catalysed by argininosuccinate synthase: Ass (110991287).
Step 3: N-(L-Arginino)succinate <=> L-Arginine + Fumarate. N-(L-Arginino)succinate <=> Fumarate + L-Arginine (R01086, EC 4.3.2.1). Catalysed by argininosuccinate lyase: Argl (110992760).

## Lipoic acid biosynthesis, animals and bacteria, octanoyl-ACP => dihydrolipoyl-H => dihydrolipoyl-E2 (module M00883, complete in this genome)
Step 1: Octanoyl-[acp] <=> [Glycine cleavage system H]-N6-octanoyl-L-lysine. Octanoyl-[acp] + Glycine cleavage system H <=> [Glycine cleavage system H]-N6-octanoyl-L-lysine + Acyl-carrier protein (R12428, EC 2.3.1.181). Catalysed by lipoyl(octanoyl) transferase 2: Lipt2 (110993726).
Step 2: [Glycine cleavage system H]-N6-octanoyl-L-lysine <=> Dihydrolipoylprotein. [Glycine cleavage system H]-N6-octanoyl-L-lysine + [Fe-S] cluster scaffold protein carrying a [4Fe-4S]2+ cluster + 2 S-Adenosyl-L-methionine + 2 Reduced [2Fe-2S] ferredoxin + 8 H+ <=> Dihydrolipoylprotein + [Fe-S] cluster scaffold protein + 2 Hydrogen sulfide + 4 Fe2+ + 2 L-Methionine + 2 5'-Deoxyadenosine + 2 Oxidized [2Fe-2S] ferredoxin (R12424, EC 2.8.1.8). Catalysed by lipoyl synthase: Las (110998352).
Step 3: Dihydrolipoylprotein <=> Enzyme N6-(dihydrolipoyl)lysine. Dihydrolipoylprotein + Lipoyl-carrier protein E2 <=> Glycine cleavage system H + Enzyme N6-(dihydrolipoyl)lysine (R12432, EC 2.3.1.204). Catalysed by lipoyltransferase 1: Lipt1 (111003809).

## Molting hormone biosynthesis, insects, 2,22,25-trideoxyecdysone => ecdysone => 20-hydroxyecdysone (module M01013, complete in this genome)
Step 1: 2,22,25-Trideoxyecdysone <=> 2,22-Dideoxyecdysone (R08133, EC 1.14.-.-). Catalysed by ecdysteroid 25-hydroxylase: phtm (110994649).
Step 2: 2,22-Dideoxyecdysone <=> 2-Deoxyecdysone. 2,22-Dideoxyecdysone + Oxygen + 2 Reduced adrenal ferredoxin + 2 H+ <=> 2-Deoxyecdysone + 2 Oxidized adrenal ferredoxin + H2O (R08134, EC 1.14.15.44). Catalysed by 3-dehydro-2,22-dideoxyecdysone 22-hydroxylase: dib (110994687).
Step 3: 2-Deoxyecdysone <=> Ecdysone (R08135, EC 1.14.-.-). Catalysed by ecdysteroid 2-hydroxylase: sad (110995102).
Step 4: Ecdysone <=> 20-Hydroxyecdysone. Ecdysone + Reduced acceptor + Oxygen <=> 20-Hydroxyecdysone + Acceptor + H2O (R02374, EC 1.14.99.22). Catalysed by ecdysone 20-monooxygenase: shd (110995369).

## GDP-Man biosynthesis, Man => GDP-Man (module M01015, complete in this genome)
Step 1: D-Mannose <=> D-Mannose 6-phosphate. ATP + D-Mannose <=> ADP + D-Mannose 6-phosphate (R01326, EC 2.7.1.1). Catalysed by hexokinase: 110991605, Hex-A.
Step 2: D-Mannose 6-phosphate <=> D-Mannose 1-phosphate (R01818, EC 5.4.2.8). Catalysed by phosphomannomutase: Pmm2 (111002366).
Step 3: D-Mannose 1-phosphate <=> GDP-mannose. GTP + D-Mannose 1-phosphate <=> Diphosphate + GDP-mannose (R00885, EC 2.7.7.13). Catalysed by mannose-1-phosphate guanylyltransferase: Gmppb (110993014), Gmppa (110995564).

## Polyamine biosynthesis, arginine => ornithine => putrescine (module M00134, complete in this genome)
Step 1: L-Arginine <=> L-Ornithine. L-Arginine + H2O <=> L-Ornithine + Urea (R00551, EC 3.5.3.1). Catalysed by arginase: arg (111002155).
Step 2: L-Ornithine <=> Putrescine. L-Ornithine <=> Putrescine + CO2 (R00670, EC 4.1.1.17). Catalysed by ornithine decarboxylase: 111000390, 111002139.

## GABA biosynthesis, eukaryotes, putrescine => GABA (module M00135, complete in this genome)
Step 1: Putrescine <=> N-Acetylputrescine. Reaction R01156. No gene is listed for this step.
Step 2: N-Acetylputrescine <=> N4-Acetylaminobutanal. N-Acetylputrescine + H2O + Oxygen <=> N4-Acetylaminobutanal + Ammonia + Hydrogen peroxide (R04025, EC 1.4.3.4). Catalysed by monoamine oxidase: shps (110993663).
Step 3: N4-Acetylaminobutanal <=> 4-Acetamidobutanoate. N4-Acetylaminobutanal + NAD+ + H2O <=> 4-Acetamidobutanoate + NADH + H+ (R05050, EC 1.2.1.3). Catalysed by aldehyde dehydrogenase (NAD+): 110992247, 110997655, 111000584, 111003208, 111003209; aldehyde dehydrogenase family 7 member A1: Aldh7A1.
Step 4: 4-Acetamidobutanoate <=> 4-Aminobutanoate. Reaction R01987. No gene is listed for this step.

## Glutathione biosynthesis, glutamate => glutathione (module M00118, complete in this genome)
Step 1: L-Glutamate <=> gamma-L-Glutamyl-L-cysteine. ATP + L-Glutamate + L-Cysteine <=> ADP + Orthophosphate + gamma-L-Glutamyl-L-cysteine (R00894, EC 6.3.2.2). Catalysed by glutamate---cysteine ligase catalytic subunit: Gclc (110996419); glutamate---cysteine ligase regulatory subunit: Gclm (110995949).
Step 2: gamma-L-Glutamyl-L-cysteine <=> Glutathione. ATP + gamma-L-Glutamyl-L-cysteine + Glycine <=> ADP + Orthophosphate + Glutathione (R00497, EC 6.3.2.3). Catalysed by glutathione synthase: 111000383.

## Glycogen degradation, glycogen => glucose-6P (module M00855, complete in this genome)
Step 1: Starch <=> D-Glucose 1-phosphate. Starch + Orthophosphate <=> Amylose + D-Glucose 1-phosphate (R02111, EC 2.4.1.1). Catalysed by glycogen phosphorylase: Glyp (110995491); glycogen debranching enzyme: 110998633.
Step 2: D-Glucose 1-phosphate <=> D-Glucose 6-phosphate (R08639, EC 5.4.2.2). Catalysed by phosphoglucomutase: Pgm1.

## GDP-L-Fuc biosynthesis, GDP-Man => GDP-L-Fuc (module M01016, complete in this genome)
Step 1: GDP-mannose <=> GDP-4-dehydro-6-deoxy-D-mannose. GDP-mannose <=> GDP-4-dehydro-6-deoxy-D-mannose + H2O (R00888, EC 4.2.1.47). Catalysed by GDPmannose 4,6-dehydratase: Gmd (110992926).
Step 2: GDP-4-dehydro-6-deoxy-D-mannose <=> GDP-L-fucose. GDP-L-fucose + NADP+ <=> GDP-4-dehydro-6-deoxy-D-mannose + NADPH + H+ (R05692, EC 1.1.1.271). Catalysed by GDP-L-fucose synthase: Gmer (110994161).

## N-glycan precursor biosynthesis (module M00055, partly present)
Step 1: Dolichyl phosphate <=> N-Acetyl-D-glucosaminyldiphosphodolichol. UDP-N-acetyl-alpha-D-glucosamine + Dolichyl phosphate <=> UMP + N-Acetyl-D-glucosaminyldiphosphodolichol (R05969, EC 2.7.8.15). Catalysed by UDP-N-acetylglucosamine--dolichyl-phosphate N-acetylglucosaminephosphotransferase: Alg7 (110998435).
Step 2: N-Acetyl-D-glucosaminyldiphosphodolichol <=> N,N'-Chitobiosyldiphosphodolichol. UDP-N-acetyl-D-glucosamine + N-Acetyl-D-glucosaminyldiphosphodolichol <=> UDP + N,N'-Chitobiosyldiphosphodolichol (R05970, EC 2.4.1.141). Catalysed by beta-1,4-N-acetylglucosaminyltransferase: Alg14 (111000130).
Step 3: N,N'-Chitobiosyldiphosphodolichol <=> (GlcNAc)2 (Man)1 (PP-Dol)1. GDP-D-mannose + N,N'-Chitobiosyldiphosphodolichol <=> GDP + G00003 (R05972, EC 2.4.1.142). Catalysed by beta-1,4-mannosyltransferase: Alg1 (111003457).
Step 4: (GlcNAc)2 (Man)1 (PP-Dol)1 <=> (GlcNAc)2 (Man)2 (PP-Dol)1. GDP-D-mannose + G00003 <=> GDP + G00004 (R05973, EC 2.4.1.132). Catalysed by alpha-1,3/alpha-1,6-mannosyltransferase: Alg2 (110992446).
Step 5: (GlcNAc)2 (Man)2 (PP-Dol)1 <=> (GlcNAc)2 (Man)3 (PP-Dol)1. GDP-D-mannose + G00004 <=> GDP + G00005 (R06238, EC 2.4.1.257). Catalysed by alpha-1,3/alpha-1,6-mannosyltransferase: Alg2.
Step 6: (GlcNAc)2 (Man)3 (PP-Dol)1 <=> (GlcNAc)2 (Man)4 (PP-Dol)1. G00005 + GDP-D-mannose <=> G10526 + GDP (R06127, EC 2.4.1.131). Catalysed by alpha-1,2-mannosyltransferase: Alg11 (111000061).
Step 7: (GlcNAc)2 (Man)4 (PP-Dol)1 <=> (GlcNAc)2 (Man)5 (PP-Dol)1. G10526 + GDP-D-mannose <=> G00006 + GDP (R06128, EC 2.4.1.131). Catalysed by alpha-1,2-mannosyltransferase: Alg11.
Step 8: (GlcNAc)2 (Man)5 (PP-Dol)1 <=> (GlcNAc)2 (Man)6 (PP-Dol)1. Dolichyl phosphate D-mannose + G00006 <=> Dolichyl phosphate + G10595 (R06258, EC 2.4.1.258). Catalysed by alpha-1,3-mannosyltransferase: Alg3 (111002964).
Step 9: (GlcNAc)2 (Man)6 (PP-Dol)1 <=> (GlcNAc)2 (Man)7 (PP-Dol)1. Dolichyl phosphate D-mannose + G10595 <=> Dolichyl phosphate + G10596 (R06259, EC 2.4.1.259). Catalysed by alpha-1,2-mannosyltransferase: Alg9 (110993479).
Step 10: (GlcNAc)2 (Man)7 (PP-Dol)1 <=> (GlcNAc)2 (Man)8 (PP-Dol)1. Dolichyl phosphate D-mannose + G10596 <=> Dolichyl phosphate + G10597 (R06260, EC 2.4.1.260). Catalysed by alpha-1,6-mannosyltransferase: Alg12 (110993073).
Step 11: (GlcNAc)2 (Man)8 (PP-Dol)1 <=> (GlcNAc)2 (Man)9 (PP-Dol)1. Dolichyl phosphate D-mannose + G10597 <=> Dolichyl phosphate + G00007 (R06261, EC 2.4.1.261). Catalysed by alpha-1,2-mannosyltransferase: Alg9.
Step 12: From the substrate of step 1: Dolichyl phosphate <=> Dolichyl beta-D-glucosyl phosphate. UDP-glucose + Dolichyl phosphate <=> UDP + Dolichyl beta-D-glucosyl phosphate (R01005, EC 2.4.1.117). Catalysed by dolichyl-phosphate beta-glucosyltransferase: wol (111001741).
Step 13: Dolichyl beta-D-glucosyl phosphate + (GlcNAc)2 (Man)9 (PP-Dol)1 <=> (Glc)1 (GlcNAc)2 (Man)9 (PP-Dol)1. Dolichyl D-glucosyl phosphate + G00007 <=> Dolichyl phosphate + G10598 (R06262, EC 2.4.1.267). Catalysed by alpha-1,3-glucosyltransferase: gny (110996587).
Step 14: (Glc)1 (GlcNAc)2 (Man)9 (PP-Dol)1 <=> (Glc)2 (GlcNAc)2 (Man)9 (PP-Dol)1. Dolichyl D-glucosyl phosphate + G10598 <=> Dolichyl phosphate + G10599 (R06263, EC 2.4.1.265). Catalysed by alpha-1,3-glucosyltransferase: xit (110997988).
Step 15: (Glc)2 (GlcNAc)2 (Man)9 (PP-Dol)1 <=> (Glc)3 (GlcNAc)2 (Man)9 (PP-Dol)1. Dolichyl D-glucosyl phosphate + G10599 <=> Dolichyl phosphate + G00008 (R06264, EC 2.4.1.256). Catalysed by alpha-1,2-glucosyltransferase: 110993707.

## GPI-anchor biosynthesis, core oligosaccharide (module M00065, partly present)
Step 1: 1-Phosphatidyl-D-myo-inositol <=> (GlcNAc)1 (Ino-P)1. UDP-N-acetyl-D-glucosamine + 1-Phosphatidyl-D-myo-inositol <=> UDP + G00143 (R05916, EC 2.4.1.198). Catalysed by phosphatidylinositol N-acetylglucosaminyltransferase subunit A: PIG-A (110998338); phosphatidylinositol N-acetylglucosaminyltransferase subunit H: 110997450; phosphatidylinositol N-acetylglucosaminyltransferase subunit Q: PIG-Q (111004216); phosphatidylinositol N-acetylglucosaminyltransferase subunit P: PIG-P (110992704).
Step 2: (GlcNAc)1 (Ino-P)1 <=> (GlcN)1 (Ino-P)1. G00143 + H2O <=> G00144 + Acetate (R05917, EC 3.5.1.89). Catalysed by N-acetylglucosaminylphosphatidylinositol deacetylase: PIG-L (110993300).
Step 3: (GlcN)1 (Ino-P)1 <=> (GlcN)1 (Ino(acyl)-P)1. G00144 + Palmitoyl-CoA <=> G00145 + CoA (R05918, EC 2.3.-.-). Catalysed by glucosaminylphosphatidylinositol acyltransferase: 110996679.
Step 4: (GlcN)1 (Ino(acyl)-P)1 <=> (GlcN)1 (Ino(acyl)-P)1 (Man)1. Dolichyl phosphate D-mannose + G00145 <=> Dolichyl phosphate + G00146 (R05919, EC 2.4.1.-). Catalysed by GPI mannosyltransferase 1 subunit M: PIG-M (111004024); GPI mannosyltransferase 1 subunit X: PIG-X (111001261).
Step 5: (GlcN)1 (Ino(acyl)-P)1 (Man)1 <=> (GlcN)1 (Ino(acyl)-P)1 (Man)2. G00146 + Dolichyl phosphate D-mannose <=> G13128 + Dolichyl phosphate (R12350, EC 2.4.1.-). Catalysed by GPI mannosyltransferase 2: PIG-V (111003567).
Step 6: (GlcN)1 (Ino(acyl)-P)1 (Man)2 <=> (GlcN)1 (Ino(acyl)-P)1 (Man)2 (EtN)1 (P)1. G13128 + Phosphatidylethanolamine <=> G00148 + 1,2-Diacyl-sn-glycerol (R12351, EC 2.7.-.-). Catalysed by GPI ethanolamine phosphate transferase 1: PIG-N (110995792).
Step 7: (GlcN)1 (Ino(acyl)-P)1 (Man)2 (EtN)1 (P)1 <=> (GlcN)1 (Ino(acyl)-P)1 (Man)3 (EtN)1 (P)1. Dolichyl phosphate D-mannose + G00148 <=> Dolichyl phosphate + G00149 (R05922, EC 2.4.1.-). Catalysed by GPI mannosyltransferase 3: PIG-B (110999855).
Step 8: (GlcN)1 (Ino(acyl)-P)1 (Man)3 (EtN)1 (P)1 <=> (GlcN)1 (Ino(acyl)-P)1 (Man)3 (EtN)2 (P)2. Phosphatidylethanolamine + G00149 <=> 1,2-Diacyl-sn-glycerol + G13044 (R08107, EC 2.7.-.-). Catalysed by GPI ethanolamine phosphate transferase 2/3 subunit F: PIG-F (111001428); GPI ethanolamine phosphate transferase 3 subunit O: PIG-O (110991464).
Step 9: (GlcN)1 (Ino(acyl)-P)1 (Man)3 (EtN)2 (P)2 <=> (GlcN)1 (Ino(acyl)-P)1 (Man)3 (EtN)3 (P)3. Phosphatidylethanolamine + G13044 <=> 1,2-Diacyl-sn-glycerol + G13152 (R12702, EC 2.7.-.-). Catalysed by GPI ethanolamine phosphate transferase 2/3 subunit F: PIG-F; ethanolamine phosphate transferase 2 subunit G: PIG-G (110995750).

## Photorespiration (module M00532, partly present)
Step 1: D-Ribulose 1,5-bisphosphate <=> 2-Phosphoglycolate + 3-Phospho-D-glycerate. Reaction R03140. No gene is listed for this step.
Step 2: 2-Phosphoglycolate <=> Glycolate. 2-Phosphoglycolate + H2O <=> Glycolate + Orthophosphate (R01334, EC 3.1.3.18). Catalysed by phosphoglycolate phosphatase: 110992198.
Step 3: Glycolate + Oxygen <=> Glyoxylate + Hydrogen peroxide (R00475, EC 1.1.3.15). Catalysed by (S)-2-hydroxy-acid oxidase: Hao (110996418).
Step 4: Hydrogen peroxide => Oxygen. 2 Hydrogen peroxide <=> Oxygen + 2 H2O (R00009, EC 1.11.1.6). Catalysed by catalase: 110993510, 110993514, 110993523, Cat (110995639).
Step 5: From the product of step 3: Glyoxylate + L-Glutamate <=> 2-Oxoglutarate + Glycine. Glycine + 2-Oxoglutarate <=> Glyoxylate + L-Glutamate (R00372, EC 2.6.1.44). Catalysed by alanine-glyoxylate transaminase / (R)-3-amino-2-methylpropionate-pyruvate transaminase: 111003467; alanine-glyoxylate transaminase / serine-glyoxylate transaminase / serine-pyruvate transaminase: Agxt (110992353).
* Alternative to step 5: Glyoxylate <=> Glycine. L-Alanine + Glyoxylate <=> Pyruvate + Glycine (R00369, EC 2.6.1.44). Catalysed by alanine-glyoxylate transaminase / (R)-3-amino-2-methylpropionate-pyruvate transaminase: 111003467; alanine-glyoxylate transaminase / serine-glyoxylate transaminase / serine-pyruvate transaminase: Agxt.
Step 6: Glycine <=> L-Serine. Reaction R00945 (Shmt), as in step 1 of module M00141.
Step 7: L-Serine + Glyoxylate <=> Hydroxypyruvate + Glycine (R00588, EC 2.6.1.45). Catalysed by alanine-glyoxylate transaminase / serine-glyoxylate transaminase / serine-pyruvate transaminase: Agxt.
Step 8: Hydroxypyruvate <=> D-Glycerate. D-Glycerate + NAD+ <=> Hydroxypyruvate + NADH + H+ (R01388, EC 1.1.1.81). Catalysed by glyoxylate/hydroxypyruvate reductase: 110993897. Alternatively: D-Glycerate + NADP+ <=> Hydroxypyruvate + NADPH + H+ (R01392, EC 1.1.1.79, 1.1.1.81). Catalysed by glyoxylate/hydroxypyruvate reductase: 110993897.
Step 9: D-Glycerate <=> 3-Phospho-D-glycerate. Reaction R01514. No gene is listed for this step.
Step 10: From the product of step 7: Glycine <=> Ammonia. Reaction R01221 (111000411, DLDH, 111004392, ppl, 110999972), as in step 4 of module M00621.

## Tetrahydrofolate biosynthesis, GTP => THF (module M00126, partly present)
Step 1: GTP <=> Formamidopyrimidine nucleoside triphosphate. Reaction R00428 (Pu), as in step 1 of module M00842.
Step 2: Formamidopyrimidine nucleoside triphosphate <=> 2,5-Diaminopyrimidine nucleoside triphosphate. Reaction R05046 (Pu), as in step 2 of module M00842.
Step 3: 2,5-Diaminopyrimidine nucleoside triphosphate <=> 2,5-Diamino-6-(5'-triphosphoryl-3',4'-trihydroxy-2'-oxopentyl)-amino-4-oxopyrimidine. Reaction R05048 (Pu), as in step 3 of module M00842.
Step 4: 2,5-Diamino-6-(5'-triphosphoryl-3',4'-trihydroxy-2'-oxopentyl)-amino-4-oxopyrimidine <=> 7,8-Dihydroneopterin 3'-triphosphate. Reaction R04639 (Pu), as in step 4 of module M00842.
Step 5: 7,8-Dihydroneopterin 3'-triphosphate <=> Dihydroneopterin phosphate. Reaction R04638. No gene is listed for this step.
Step 6: Dihydroneopterin phosphate <=> 7,8-Dihydroneopterin. Reaction R04621. No gene is listed for this step.
* Alternative to steps 5-6: 7,8-Dihydroneopterin 3'-triphosphate <=> 7,8-Dihydroneopterin. 7,8-Dihydroneopterin 3'-triphosphate + 3 H2O <=> 7,8-Dihydroneopterin + 3 Orthophosphate (R04620, EC 3.1.3.1). Catalysed by alkaline phosphatase: 110991641, 110991661, 110993901, 110993903, 110998382, 110999910, 111004122, 111004135, 123690639.
Step 7: 7,8-Dihydroneopterin <=> 6-(Hydroxymethyl)-7,8-dihydropterin. Reaction R03504. No gene is listed for this step.
Step 8: 6-(Hydroxymethyl)-7,8-dihydropterin <=> 6-Hydroxymethyl-7,8-dihydropterin diphosphate. Reaction R03503. No gene is listed for this step.
Step 9: From the product of step 7: 6-(Hydroxymethyl)-7,8-dihydropterin <=> Dihydropteroate. Reaction R03066. No gene is listed for this step.
Step 10: From the product of step 8: 6-Hydroxymethyl-7,8-dihydropterin diphosphate <=> Dihydropteroate. Reaction R03067. No gene is listed for this step.
Step 11: Dihydropteroate <=> Dihydrofolate. ATP + Dihydropteroate + L-Glutamate <=> ADP + Orthophosphate + Dihydrofolate (R02237, EC 6.3.2.17). Catalysed by folylpolyglutamate synthase: 110991885.
Step 12: Dihydrofolate <=> Tetrahydrofolate. Tetrahydrofolate + NAD+ <=> Dihydrofolate + NADH + H+ (R00936, EC 1.5.1.3). Catalysed by dihydrofolate reductase: Dhfr (110997223). Alternatively: Tetrahydrofolate + NADP+ <=> Dihydrofolate + NADPH + H+ (R00939, EC 1.5.1.3). Catalysed by dihydrofolate reductase: Dhfr.

## Deoxyribonucleotide biosynthesis, ADP/GDP/CDP/UDP => dATP/dGTP/dCTP/dUTP (module M00053, partly present)
Step 1: ADP <=> dADP. dADP + Thioredoxin disulfide + H2O <=> Thioredoxin + ADP (R02017, EC 1.17.4.1). Catalysed by ribonucleoside-diphosphate reductase subunit M2: RnrS (110994951).
Step 2: dADP <=> dATP. ATP + dADP <=> ADP + dATP (R01137, EC 2.7.4.6). Catalysed by nucleoside-diphosphate kinase: 110994348, nmdyn-D7, 110999125, awd; adenylate/nucleoside-diphosphate kinase: 123689324.
Step 3: New starting compound: GDP <=> dGDP. dGDP + Thioredoxin disulfide + H2O <=> GDP + Thioredoxin (R02019, EC 1.17.4.1). Catalysed by ribonucleoside-diphosphate reductase subunit M2: RnrS.
Step 4: dGDP <=> dGTP. ATP + dGDP <=> ADP + dGTP (R01857, EC 2.7.4.6). Catalysed by nucleoside-diphosphate kinase: 110994348, nmdyn-D7, 110999125, awd; adenylate/nucleoside-diphosphate kinase: 123689324.
Step 5: New starting compound: CDP <=> dCDP. dCDP + Thioredoxin disulfide + H2O <=> Thioredoxin + CDP (R02024, EC 1.17.4.1). Catalysed by ribonucleoside-diphosphate reductase subunit M2: RnrS.
Step 6: dCDP <=> dCTP. ATP + dCDP <=> ADP + dCTP (R02326, EC 2.7.4.6). Catalysed by nucleoside-diphosphate kinase: 110994348, nmdyn-D7, 110999125, awd; adenylate/nucleoside-diphosphate kinase: 123689324.
Step 7: New starting compound: UDP <=> dUDP. dUDP + Thioredoxin disulfide + H2O <=> Thioredoxin + UDP (R02018, EC 1.17.4.1). Catalysed by ribonucleoside-diphosphate reductase subunit M2: RnrS.
Step 8: dUDP <=> dUTP. ATP + dUDP <=> ADP + dUTP (R02331, EC 2.7.4.6). Catalysed by nucleoside-diphosphate kinase: 110994348, nmdyn-D7, 110999125, awd; adenylate/nucleoside-diphosphate kinase: 123689324.

## Methionine salvage pathway (module M00034, partly present)
Step 1: L-Methionine <=> S-Adenosyl-L-methionine. Reaction R00177 (Sam-S), as in step 1 of module M00035.
Step 2: S-Adenosyl-L-methionine <=> S-Adenosylmethioninamine. S-Adenosyl-L-methionine + H+ <=> S-Adenosylmethioninamine + CO2 (R00178, EC 4.1.1.50). Catalysed by S-adenosylmethionine decarboxylase: SamDC (110996130).
Step 3: S-Adenosylmethioninamine <=> 5'-Methylthioadenosine. S-Adenosylmethioninamine + Putrescine <=> 5'-Methylthioadenosine + Spermidine (R01920, EC 2.5.1.16). Catalysed by spermidine synthase: SpdS (111003697).
Step 4: 5'-Methylthioadenosine <=> 5-Methylthio-D-ribose. Reaction R01401. No gene is listed for this step.
Step 5: 5-Methylthio-D-ribose <=> S-Methyl-5-thio-D-ribose 1-phosphate. Reaction R04143. No gene is listed for this step.
* Alternative to steps 4-5: 5'-Methylthioadenosine <=> S-Methyl-5-thio-D-ribose 1-phosphate. 5'-Methylthioadenosine + Orthophosphate <=> Adenine + S-Methyl-5-thio-D-ribose 1-phosphate (R01402, EC 2.4.2.28). Catalysed by 5'-methylthioadenosine phosphorylase: Mtap (110995106).
Step 6: S-Methyl-5-thio-D-ribose 1-phosphate <=> S-Methyl-5-thio-D-ribulose 1-phosphate (R04420, EC 5.3.1.23). Catalysed by methylthioribose-1-phosphate isomerase: 110995599.
Step 7: S-Methyl-5-thio-D-ribulose 1-phosphate <=> 2,3-Diketo-5-methylthiopentyl-1-phosphate. S-Methyl-5-thio-D-ribulose 1-phosphate <=> 2,3-Diketo-5-methylthiopentyl-1-phosphate + H2O (R07392, EC 4.2.1.109). Catalysed by methylthioribulose-1-phosphate dehydratase: 110993203.
Step 8: 2,3-Diketo-5-methylthiopentyl-1-phosphate <=> 2-Hydroxy-3-keto-5-methylthiopentenyl-1-phosphate. Reaction R07393. No gene is listed for this step.
Step 9: 2-Hydroxy-3-keto-5-methylthiopentenyl-1-phosphate <=> 1,2-Dihydroxy-5-(methylthio)pent-1-en-3-one. Reaction R07394. No gene is listed for this step.
Step 10: 1,2-Dihydroxy-5-(methylthio)pent-1-en-3-one <=> 4-Methylthio-2-oxobutanoic acid. 1,2-Dihydroxy-5-(methylthio)pent-1-en-3-one + Oxygen <=> 4-Methylthio-2-oxobutanoic acid + Formate (R07364, EC 1.13.11.54). Catalysed by 1,2-dihydroxy-3-keto-5-methylthiopentene dioxygenase: Adi1 (111001864).
Step 11: 4-Methylthio-2-oxobutanoic acid <=> L-Methionine. 4-Methylthio-2-oxobutanoic acid + L-Glutamate <=> L-Methionine + 2-Oxoglutarate (R07396, EC 2.6.1.5). Catalysed by tyrosine aminotransferase: Tat.

## Heparan sulfate degradation (module M00078, partly present)
Step 1: Heparan sulfate <=> (GlcA)2 (GlcN)1 (GlcNAc)1 (LIdoA)1 (S)4. Heparan sulfate + H2O <=> Heparan sulfate + G13034 (R07811, EC 3.2.1.166). Catalysed by heparanase: Hepa (110998158).
Step 2: (GlcA)2 (GlcN)1 (GlcNAc)1 (LIdoA)1 (S)4 <=> (GlcA)2 (GlcN)1 (GlcNAc)1 (LIdoA)1 (S)3. G13034 + H2O <=> G13035 + Sulfate (R07812, EC 3.1.6.13). Catalysed by iduronate 2-sulfatase: Ids (111001403).
Step 3: (GlcA)2 (GlcN)1 (GlcNAc)1 (LIdoA)1 (S)3 <=> (GlcA)2 (GlcN)1 (GlcNAc)1 (S)3. Reaction R07813. No gene is listed for this step.
Step 4: (GlcA)2 (GlcN)1 (GlcNAc)1 (S)3 <=> (GlcA)2 (GlcN)1 (GlcNAc)1 (S)2. G13036 + H2O <=> G13037 + Sulfate (R07814, EC 3.10.1.1). Catalysed by N-sulfoglucosamine sulfohydrolase: Sgsh (111002361).
Step 5: (GlcA)2 (GlcN)1 (GlcNAc)1 (S)2 <=> (GlcA)2 (GlcNAc)2 (S)2. Acetyl-CoA + G13037 <=> CoA + G13038 (R07815, EC 2.3.1.78). Catalysed by heparan-alpha-glucosaminide N-acetyltransferase: Hgsnat (110994491), 110996781.
Step 6: (GlcA)2 (GlcNAc)2 (S)2 <=> (GlcA)2 (GlcNAc)1 (S)2. G13038 + H2O <=> G13039 + N-Acetyl-D-glucosamine (R07816, EC 3.2.1.50). Catalysed by alpha-N-acetylglucosaminidase: Naglu (110994038).
Step 7: (GlcA)2 (GlcNAc)1 (S)2 <=> (GlcA)2 (GlcNAc)1 (S)1. Reaction R07817. No gene is listed for this step.
Step 8: (GlcA)2 (GlcNAc)1 (S)1 <=> (GlcA)1 (GlcNAc)1 (S)1. G13040 + H2O <=> G09660 + D-Glucuronate (R07818, EC 3.2.1.31). Catalysed by beta-glucuronidase: 111000292.
Step 9: (GlcA)1 (GlcNAc)1 (S)1 <=> (GlcA)1 (GlcNAc)1. G09660 + H2O <=> G02632 + Sulfate (R07819, EC 3.1.6.14). Catalysed by N-acetylglucosamine-6-sulfatase: 110993226.

## De novo pyrimidine biosynthesis, glutamine (+ PRPP) => UMP (module M00051, partly present)
Step 1: L-Glutamine <=> Carbamoyl phosphate. 2 ATP + L-Glutamine + HCO3- + H2O <=> 2 ADP + Orthophosphate + L-Glutamate + Carbamoyl phosphate (R00575, EC 6.3.5.5). Catalysed by carbamoyl-phosphate synthase / aspartate carbamoyltransferase / dihydroorotase: rudimentary (110992680).
Step 2: Carbamoyl phosphate <=> N-Carbamoyl-L-aspartate. Carbamoyl phosphate + L-Aspartate <=> Orthophosphate + N-Carbamoyl-L-aspartate (R01397, EC 2.1.3.2). Catalysed by carbamoyl-phosphate synthase / aspartate carbamoyltransferase / dihydroorotase: rudimentary.
Step 3: N-Carbamoyl-L-aspartate <=> (S)-Dihydroorotate. (S)-Dihydroorotate + H2O <=> N-Carbamoyl-L-aspartate (R01993, EC 3.5.2.3). Catalysed by carbamoyl-phosphate synthase / aspartate carbamoyltransferase / dihydroorotase: rudimentary.
Step 4: (S)-Dihydroorotate <=> Orotate. (S)-Dihydroorotate + Quinone <=> Orotate + Hydroquinone (R01868, EC 1.3.5.2). Catalysed by dihydroorotate dehydrogenase: Dhod (110993179).
Step 5: Orotate + 5-Phospho-alpha-D-ribose 1-diphosphate <=> Orotidine 5'-phosphate. Orotidine 5'-phosphate + Diphosphate <=> Orotate + 5-Phospho-alpha-D-ribose 1-diphosphate (R01870, EC 2.4.2.10). Catalysed by uridine monophosphate synthetase: r-l (110993562).
Step 6: Orotidine 5'-phosphate <=> UMP. Orotidine 5'-phosphate <=> UMP + CO2 (R00965, EC 4.1.1.23). Catalysed by uridine monophosphate synthetase: r-l.

## beta-Oxidation, peroxisome, tri/dihydroxycholestanoyl-CoA => choloyl/chenodeoxycholoyl-CoA (module M00862, partly present)
Step 1: (25S)-3alpha,7alpha,12alpha-Trihydroxy-5beta-cholestan-26-oyl-CoA <=> (24E)-3alpha,7alpha,12alpha-Trihydroxy-5beta-cholest-24-enoyl-CoA. Reaction R08735. No gene is listed for this step.
Step 2: (24E)-3alpha,7alpha,12alpha-Trihydroxy-5beta-cholest-24-enoyl-CoA <=> (24R,25R)-3alpha,7alpha,12alpha,24-Tetrahydroxy-5beta-cholestanoyl-CoA. (24R,25R)-3alpha,7alpha,12alpha,24-Tetrahydroxy-5beta-cholestanoyl-CoA <=> (24E)-3alpha,7alpha,12alpha-Trihydroxy-5beta-cholest-24-enoyl-CoA + H2O (R04813, EC 4.2.1.107). Catalysed by (3R)-3-hydroxyacyl-CoA dehydrogenase / 3a,7a,12a-trihydroxy-5b-cholest-24-enoyl-CoA hydratase / enoyl-CoA hydratase 2: 110991438.
